Cardiolipin Biosynthesis CL(18:2(9Z,12Z)/20:3(11Z,14Z,17Z)/20:2(11Z,14Z)/22:6(4Z,7Z,10Z,13Z,16Z,19Z)) (PW338125)

Organism: Mus musculus
Category: Metabolic
Propagated by homology from PW249897

Description:
Cardiolipin (CL) is an important component of the inner mitochondrial membrane where it constitutes about 20% of the total lipid composition. It is essential for the optimal function of numerous enzymes that are involved in mitochondrial energy metabolism (Wikipedia). Cardiolipin biosynthesis occurs mainly in the mitochondria, but there also exists an alternative synthesis route for CDP-diacylglycerol that takes place in the endoplasmic reticulum. This second route may supplement this pathway. All membrane-localized enzymes are coloured dark green in the image. First, dihydroxyacetone phosphate (or glycerone phosphate) from glycolysis is used by the cytosolic enzyme glycerol-3-phosphate dehydrogenase [NAD(+)] to synthesize sn-glycerol 3-phosphate. Second, the mitochondrial outer membrane enzyme glycerol-3-phosphate acyltransferase esterifies an acyl-group to the sn-1 position of sn-glycerol 3-phosphate to form 1-acyl-sn-glycerol 3-phosphate (lysophosphatidic acid or LPA). Third, the enzyme 1-acyl-sn-glycerol-3-phosphate acyltransferase converts LPA into phosphatidic acid (PA or 1,2-diacyl-sn-glycerol 3-phosphate) by esterifying an acyl-group to the sn-2 position of the glycerol backbone. PA is then transferred to the inner mitochondrial membrane to continue cardiolipin synthesis. Fourth, magnesium-dependent phosphatidate cytidylyltransferase catalyzes the conversion of PA into CDP-diacylglycerol. Fifth, CDP-diacylglycerol--glycerol-3-phosphate 3-phosphatidyltransferase synthesizes phosphatidylglycerophosphate (PGP). Sixth, phosphatidylglycerophosphatase and protein-tyrosine phosphatase dephosphorylates PGP to form phosphatidylglycerol (PG). Last, cardiolipin synthase catalyzes the synthesis of cardiolipin by transferring a phosphatidyl group from a second CDP-diacylglycerol to PG. It requires a divalent metal cation cofactor.

Reactions among these elements:
1. Dihydroxyacetone phosphate + NADH => Glycerol 3-phosphate + NAD; enzyme: Glycerol-3-phosphate dehydrogenase [NAD(+)], cytoplasmic (Gpd1)
2. Linoleoyl-CoA + Glycerol 3-phosphate => Coenzyme A + LysoPA(18:2(9Z,12Z)/0:0); enzyme: Glycerol-3-phosphate acyltransferase (Gpam), glycerol-3-phosphate acyltransferase

Proteins:
Glycerol-3-phosphate dehydrogenase [NAD(+)], cytoplasmic (Gpd1, P13707); Glycerol-3-phosphate dehydrogenase [NAD(+)], cytoplasmic (Gpd1, Q5DTS5); 1-Acyl-sn-glycerol-3-phosphate acyltransferase epsilon (Agpat5, Q9D1E8); 1-acyl-sn-glycerol-3-phosphate acyltransferase epsilon (Agpat5, Q8CGN6); Phosphatidate cytidylyltransferase 2 (Cds2, Q99L43); Phosphatidate cytidylyltransferase 2 (Cds2, Q6NSU1); CDP-diacylglycerol--glycerol-3-phosphate 3-phosphatidyltransferase, mitochondrial (Pgs1, Q8BHF7); CDP-diacylglycerol--glycerol-3-phosphate 3-phosphatidyltransferase, mitochondrial (Pgs1, Q8R4R7); Phosphatidylglycerophosphatase and protein-tyrosine phosphatase 1 (Ptpmt1, Q66GT5); Phosphatidylglycerophosphatase and protein-tyrosine phosphatase 1 (Ptpmt1, Q9D622); Glycerol-3-phosphate acyltransferase; Cardiolipin synthase

Genes in the diagram:
Gpam, Crls1

Metabolites:
Coenzyme A; Cytidine monophosphate; Cytidine triphosphate; Dihydroxyacetone phosphate; Eicosatrienoyl-CoA; Glycerol 3-phosphate; Hydrogen Ion; Linoleoyl-CoA; LysoPA(18:2(9Z,12Z)/0:0); NAD; NADH; PG(16:0/16:0); Phosphate; Pyrophosphate; Water